A KEGG organism pathway
Organism: Aeromonas hydrophila pc104A (Prokaryotes > Bacteria > other Gammaproteobacteria > Aeromonas) (part 6 of 9)
The steps and any description are KEGG's general ones. This genome's genes are matched to them by orthology.

Further reactions
Glyoxylate + L-Glutamate <=> 2-Oxoglutarate + Glycine. Glycine + 2-Oxoglutarate <=> Glyoxylate + L-Glutamate (R00372, EC 2.6.1.-). Catalysed by 2-aminoadipate transaminase: V429_19230.
Glyoxylate <=> Glycine. L-Alanine + Glyoxylate <=> Pyruvate + Glycine (R00369, EC 2.6.1.-). Catalysed by 2-aminoadipate transaminase: V429_19230.
Uridine <=> alpha-D-Ribose 1-phosphate. Uridine + Orthophosphate <=> Uracil + alpha-D-Ribose 1-phosphate (R01876, EC 2.4.2.2, 2.4.2.3). Catalysed by uridine phosphorylase: V429_08380, V429_17680; purine/pyrimidine-nucleoside phosphorylase: V429_12750.
D-Ribulose 1-phosphate <=> Glycerone phosphate. D-Ribulose 1-phosphate <=> Glycerone phosphate + Glycolaldehyde (R12696, EC 4.1.2.17). Catalysed by L-fuculose-phosphate aldolase: V429_07340.
Cob(II)yrinate a,c diamide <=> Adenosyl cobyrinate a,c diamide. 2 ATP + 2 Cob(II)yrinate a,c diamide + [Reduced NADPH---hemoprotein reductase] <=> 2 Triphosphate + 2 Adenosyl cobyrinate a,c diamide + [Oxidized NADPH---hemoprotein reductase] (R12184, EC 2.5.1.17). Catalysed by cob(I)alamin adenosyltransferase: V429_10260, V429_22850.
Adenosyl cobyrinate hexaamide <=> Adenosyl cobinamide. ATP + Adenosyl cobyrinate hexaamide + (R)-1-Aminopropan-2-ol <=> ADP + Orthophosphate + Adenosyl cobinamide (R07302, EC 6.3.1.10). Catalysed by adenosylcobinamide-phosphate synthase: V429_09715.
Adenosyl cobyrinate hexaamide <=> Adenosyl cobinamide phosphate. Adenosyl cobyrinate hexaamide + D-1-Aminopropan-2-ol O-phosphate + ATP <=> Adenosyl cobinamide phosphate + ADP + Orthophosphate (R06529, EC 6.3.1.10). Catalysed by adenosylcobinamide-phosphate synthase: V429_09715.
5-Carboxy-2-pentenoyl-CoA <=> (3S)-3-Hydroxyadipyl-CoA. 5-Carboxy-2-pentenoyl-CoA + H2O <=> (3S)-3-Hydroxyadipyl-CoA (R06942, EC 4.2.1.17). Catalysed by 3-hydroxyacyl-CoA dehydrogenase / enoyl-CoA hydratase / 3-hydroxybutyryl-CoA epimerase: fadJ; 3-hydroxyacyl-CoA dehydrogenase / enoyl-CoA hydratase / 3-hydroxybutyryl-CoA epimerase / enoyl-CoA isomerase: fadB.
(3S)-3-Hydroxyadipyl-CoA <=> 3-Oxoadipyl-CoA. (3S)-3-Hydroxyadipyl-CoA + NAD+ <=> 3-Oxoadipyl-CoA + NADH + H+ (R06941, EC 1.1.1.35). Catalysed by 3-hydroxyacyl-CoA dehydrogenase / enoyl-CoA hydratase / 3-hydroxybutyryl-CoA epimerase: fadJ; 3-hydroxyacyl-CoA dehydrogenase / enoyl-CoA hydratase / 3-hydroxybutyryl-CoA epimerase / enoyl-CoA isomerase: fadB.
3-Oxoadipyl-CoA <=> Succinyl-CoA. Succinyl-CoA + Acetyl-CoA <=> CoA + 3-Oxoadipyl-CoA (R00829, EC 2.3.1.16). Catalysed by acetyl-CoA acyltransferase: fadA, V429_12675.
Coproporphyrin III <=> Fe-coproporphyrin III. Fe-coproporphyrin III + 2 H+ <=> Coproporphyrin III + Fe2+ (R11329, EC 4.99.1.9). Catalysed by protoporphyrin/coproporphyrin ferrochelatase: V429_13680.
Oxaloacetate <=> L-Aspartate. L-Aspartate + 2-Oxoglutarate <=> Oxaloacetate + L-Glutamate (R00355, EC 2.6.1.1). Catalysed by aspartate aminotransferase: V429_15565.
Pyruvate <=> L-Alanine. L-Alanine + 2-Oxoglutarate <=> Pyruvate + L-Glutamate (R00258, EC 2.6.1.2). Catalysed by alanine-synthesizing transaminase: V429_14455.
N-Acetyl-L-citrulline <=> L-Citrulline. N-Acetyl-L-citrulline + H2O <=> Acetate + L-Citrulline (R09107, EC 3.5.1.16). Catalysed by acetylornithine deacetylase: V429_03185.
Anthraniloyl-CoA <=> 2-Methylquinolin-4-ol. Anthraniloyl-CoA + 2 Malonyl-CoA <=> 2-Methylquinolin-4-ol + 3 CO2 + 3 CoA (R12049, EC 2.3.1.-). Catalysed by acyl carrier protein: V429_12040, V429_18820, V429_18825.
Indoleglycerol phosphate <=> Indole. Indoleglycerol phosphate <=> Indole + D-Glyceraldehyde 3-phosphate (R02340, EC 4.2.1.20). Catalysed by tryptophan synthase alpha chain: V429_16220; tryptophan synthase beta chain: V429_16215.
Acetate <=> Acetyl-CoA. ATP + Acetate + CoA <=> AMP + Diphosphate + Acetyl-CoA (R00235, EC 6.2.1.1). Catalysed by acetyl-CoA synthetase: V429_18565.
CO2 <=> Formate. CO2 + Hydrogen <=> Formate (R12754, EC 1.17.98.5). Catalysed by formate dehydrogenase (hydrogenase) / hydrogen-dependent carbon dioxide reductase: V429_13715, V429_13720.
5,10-Methylenetetrahydrofolate <=> 5-Methyltetrahydrofolate. 5-Methyltetrahydrofolate + NAD+ <=> 5,10-Methylenetetrahydrofolate + NADH + H+ (R07168, EC 1.5.1.54). Catalysed by methylenetetrahydrofolate reductase (NADH): metF (V429_21805).
Thiamin monophosphate <=> Thiamine. Thiamin monophosphate + H2O <=> Thiamine + Orthophosphate (R02135, EC 3.1.3.1, 3.1.3.100). Catalysed by alkaline phosphatase: V429_15605, V429_15610; ribosome biogenesis GTPase / thiamine phosphate phosphatase: V429_19125.
UDP-N-acetyl-alpha-D-glucosamine <=> UDP-2-acetamido-2,6-dideoxy-beta-L-arabino-hexos-4-ulose. UDP-N-acetyl-alpha-D-glucosamine <=> UDP-2-acetamido-2,6-dideoxy-beta-L-arabino-hexos-4-ulose + H2O (R09697, EC 4.2.1.115). Catalysed by UDP-N-acetylglucosamine 4,6-dehydratase: V429_09705.
5,6-Dihydrouracil <=> 3-Ureidopropionate. 5,6-Dihydrouracil + H2O <=> 3-Ureidopropionate (R02269, EC 3.5.2.2). Catalysed by dihydropyrimidinase: V429_12605.
(R)-5,6-Dihydrothymine <=> (R)-3-Ureidoisobutyrate. (R)-5,6-Dihydrothymine + H2O <=> (R)-3-Ureidoisobutyrate (R03055, EC 3.5.2.2). Catalysed by dihydropyrimidinase: V429_12605.
Starch <=> Maltodextrin. Starch + n H2O <=> (n+1) Maltodextrin (R11261, EC 3.2.1.68). Catalysed by isoamylase: V429_11325, V429_19895.
L-Threonine <=> 2-Oxobutanoate. L-Threonine <=> 2-Oxobutanoate + Ammonia (R00996, EC 4.3.1.19). Catalysed by threonine dehydratase: V429_22910.
(Gal)1 (GlcNAc)2 (S)1 <=> (Gal)1 (GlcNAc)1 (S)1. G13074 + H2O <=> G01391 + N-Acetyl-D-glucosamine (R07809, EC 3.2.1.52). Catalysed by hexosaminidase: V429_08720, V429_17310.
(Gal)1 (GlcNAc)2 (S)2 <=> (Gal)1 (GlcNAc)1 (S)1. G13073 + H2O <=> G01391 + N-Acetyl-D-glucosamine 6-sulfate (R07810, EC 3.2.1.52). Catalysed by hexosaminidase: V429_08720, V429_17310.
N-Acetyl-D-mannosamine <=> N-Acetyl-D-mannosamine 6-phosphate. ATP + N-Acetyl-D-mannosamine <=> ADP + N-Acetyl-D-mannosamine 6-phosphate (R02705, EC 2.7.1.60). Catalysed by N-acylmannosamine kinase: V429_07385.
Ammonia <=> L-Glutamine. ATP + L-Glutamate + Ammonia <=> ADP + Orthophosphate + L-Glutamine (R00253, EC 6.3.1.2). Catalysed by glutamine synthetase: glnA (V429_01475), V429_22800.
(2R)-3-Sulfolactate <=> 3-Sulfopyruvate. (2R)-3-Sulfolactate + NAD+ <=> 3-Sulfopyruvate + NADH + H+ (R07136, EC 1.1.1.37). Catalysed by malate dehydrogenase: V429_03535.
3-Oxopropanoate <=> Acetyl-CoA. 3-Oxopropanoate + CoA + NAD+ <=> Acetyl-CoA + CO2 + NADH + H+ (R00705, EC 1.2.1.18, 1.2.1.27). Catalysed by malonate-semialdehyde dehydrogenase (acetylating) / methylmalonate-semialdehyde dehydrogenase: V429_13140, V429_15315.
3-Oxopropanoate <=> Acetyl-CoA. 3-Oxopropanoate + CoA + NADP+ <=> Acetyl-CoA + CO2 + NADPH + H+ (R00706, EC 1.2.1.18). Catalysed by malonate-semialdehyde dehydrogenase (acetylating) / methylmalonate-semialdehyde dehydrogenase: V429_13140, V429_15315.
O-Phospho-L-homoserine <=> L-Threonine. O-Phospho-L-homoserine + H2O <=> L-Threonine + Orthophosphate (R01466, EC 4.2.3.1). Catalysed by threonine synthase: V429_04095, V429_16865.
Reduced FMN <=> FMN. Reduced FMN + NAD+ <=> FMN + NADH + H+ (R05705, EC 1.5.1.41). Catalysed by NAD(P)H-flavin reductase: fre (V429_00595).
Ascorbate <=> L-Ascorbate 6-phosphate. Protein N(pi)-phospho-L-histidine + Ascorbate <=> Protein histidine + L-Ascorbate 6-phosphate (R07671, EC 2.7.1.194). Catalysed by ascorbate PTS system EIIA or EIIAB component: cmtB (V429_00965); ascorbate PTS system EIIB component: V429_00960; ascorbate PTS system EIIC component: V429_00955.
L-Ribulose 5-phosphate <=> D-Xylulose 5-phosphate (R05850, EC 5.1.3.4). Catalysed by L-ribulose-5-phosphate 4-epimerase: araD (V429_10585).
(GalNAc)2 (GlcA)1 (S)1 <=> DWA-2. G13043 + H2O <=> DWA-2 + N-Acetylgalactosamine (R07824, EC 3.2.1.35). Catalysed by hyaluronoglucosaminidase: V429_08430.
1-Dephospho-KDO2-lipid A <=> 1-PEtN-KDO2-lipid A. Phosphatidylethanolamine + 1-Dephospho-KDO2-lipid A <=> Diacylglycerol + 1-PEtN-KDO2-lipid A (R12202, EC 2.7.8.43). Catalysed by lipid A ethanolaminephosphotransferase: V429_08690, V429_14670.
(Z)-3-Ureidoacrylate peracid <=> (Z)-3-Peroxyaminoacrylate. (Z)-3-Ureidoacrylate peracid + H2O <=> (Z)-3-Peroxyaminoacrylate + Carbamate (R09947, EC 3.5.1.110). Catalysed by ureidoacrylate peracid hydrolase: V429_18035.
L-Serine <=> Pyruvate. L-Serine <=> Pyruvate + Ammonia (R00220, EC 4.3.1.17, 4.3.1.19). Catalysed by L-serine dehydratase: V429_12755, V429_12760; threonine dehydratase: V429_22910.
8-Amino-7-(carboxyamino)nonanoate <=> Dethiobiotin. 8-Amino-7-(carboxyamino)nonanoate + ATP <=> Dethiobiotin + ADP + Orthophosphate (R12934, EC 6.3.3.3). Catalysed by dethiobiotin synthetase: bioD.
Decaprenol phosphate + UDP-N-acetyl-D-glucosamine <=> GlcNAc-pyrophosphoryldecaprenol. UDP-N-acetyl-D-glucosamine + Decaprenol phosphate <=> UMP + GlcNAc-pyrophosphoryldecaprenol (R12075, EC 2.7.8.35). Catalysed by UDP-GlcNAc:undecaprenyl-phosphate/decaprenyl-phosphate GlcNAc-1-phosphate transferase: V429_16065.
S-Adenosyl-L-homocysteine <=> L-Homocysteine. S-Adenosyl-L-homocysteine + H2O <=> Adenosine + L-Homocysteine (R00192, EC 3.13.2.1). Catalysed by adenosylhomocysteinase: V429_09120.
1D-myo-Inositol 3-phosphate <=> myo-Inositol. 1D-myo-Inositol 3-phosphate + H2O <=> myo-Inositol + Orthophosphate (R01187, EC 3.1.3.25). Catalysed by myo-inositol-1(or 4)-monophosphatase: V429_09740.
gamma-L-Glutamylputrescine <=> gamma-Glutamyl-gamma-aminobutyraldehyde. gamma-L-Glutamylputrescine + H2O + Oxygen <=> gamma-Glutamyl-gamma-aminobutyraldehyde + Ammonia + Hydrogen peroxide (R07415, EC 1.4.3.-). Catalysed by gamma-glutamylputrescine oxidase: V429_04180, V429_16745.
(S)-Malate <=> Pyruvate + CO2. (S)-Malate + NADP+ <=> Pyruvate + CO2 + NADPH + H+ (R00216, EC 1.1.1.40). Catalysed by malate dehydrogenase (oxaloacetate-decarboxylating)(NADP+): V429_22880.
2-Oxo-2,3-dihydrofuran-5-acetate <=> 3-Oxoadipate. 2-Oxo-2,3-dihydrofuran-5-acetate + H2O <=> 3-Oxoadipate (R02991, EC 3.1.1.24). Catalysed by 3-oxoadipate enol-lactonase: V429_09070.
sn-Glycerol 3-phosphate <=> 1-Acyl-sn-glycerol 3-phosphate. sn-Glycerol 3-phosphate + Acyl-CoA <=> 1-Acyl-sn-glycerol 3-phosphate + CoA (R00851, EC 2.3.1.15). Catalysed by glycerol-3-phosphate O-acyltransferase: V429_01010.
1-Acyl-sn-glycerol 3-phosphate <=> Phosphatidate. Phosphatidate + CoA <=> 1-Acyl-sn-glycerol 3-phosphate + Acyl-CoA (R02241, EC 2.3.1.51). Catalysed by 1-acyl-sn-glycerol-3-phosphate acyltransferase: V429_20760.
1,2-Diacyl-sn-glycerol <=> Triacylglycerol. Triacylglycerol + CoA <=> 1,2-Diacyl-sn-glycerol + Acyl-CoA (R02251, EC 2.3.1.20). Catalysed by wax synthase / diacylglycerol O-acyltransferase: V429_11950.
(S)-1-Pyrroline-5-carboxylate <=> L-Proline. L-Proline + NAD+ <=> (S)-1-Pyrroline-5-carboxylate + NADH + H+ (R01248, EC 1.5.1.2). Catalysed by pyrroline-5-carboxylate reductase: V429_20110.
3-(Methylthio)propanoate <=> 3-(Methylthio)propanoyl-CoA. ATP + 3-(Methylthio)propanoate + CoA <=> AMP + Diphosphate + 3-(Methylthio)propanoyl-CoA (R10820, EC 6.2.1.44). Catalysed by 3-(methylthio)propionyl---CoA ligase: V429_12490.
Prephenate <=> 3-(4-Hydroxyphenyl)pyruvate. Prephenate + NAD+ <=> 3-(4-Hydroxyphenyl)pyruvate + CO2 + NADH + H+ (R01728, EC 1.3.1.12). Catalysed by chorismate mutase / prephenate dehydrogenase: tyrA.
Prephenate <=> L-Arogenate. Oxaloacetate + L-Arogenate <=> L-Aspartate + Prephenate (R01731, EC 2.6.1.57). Catalysed by aromatic-amino-acid transaminase: V429_03355.
L-Ornithine <=> D-Ornithine (R00672, EC 5.1.1.10). Catalysed by amino-acid racemase: V429_19770; amino-acid racemase: V429_14350.
Dihydrolipoylprotein <=> Enzyme N6-(dihydrolipoyl)lysine. Dihydrolipoylprotein + Lipoyl-carrier protein E2 <=> Glycine cleavage system H + Enzyme N6-(dihydrolipoyl)lysine (R12432, EC 2.3.1.204). Catalysed by lipoyl-[GcvH]:protein N-lipoyltransferase: V429_06940.
L-Arogenate <=> L-Phenylalanine. L-Arogenate <=> L-Phenylalanine + H2O + CO2 (R00691, EC 4.2.1.51). Catalysed by chorismate mutase / prephenate dehydratase: pheA.
N-Acetyl-D-glucosamine <=> N-Acetyl-D-glucosamine 6-phosphate. ATP + N-Acetyl-D-glucosamine <=> ADP + N-Acetyl-D-glucosamine 6-phosphate (R01201, EC 2.7.1.59). Catalysed by N-acetylglucosamine kinase: V429_06875.
L-Ornithine <=> Putrescine. L-Ornithine <=> Putrescine + CO2 (R00670, EC 4.1.1.17). Catalysed by ornithine decarboxylase: V429_06930.
UDP-glucuronate <=> UDP-D-galacturonate (R01385, EC 5.1.3.6). Catalysed by UDP-glucuronate 4-epimerase: V429_05375.
Hexadecanoic acid <=> Palmitoyl-CoA. ATP + Hexadecanoic acid + CoA <=> AMP + Palmitoyl-CoA + Diphosphate (R01280, EC 6.2.1.3). Catalysed by long-chain-fatty-acid---CoA ligase: V429_03855, V429_10545, V429_12405.
Ubiquinone + NADH + H+ => Ubiquinol + NAD+. Ubiquinone + NADH + H+ + 4 H+ <=> Ubiquinol + NAD+ + 4 H+ (R11945, EC 7.1.1.2). Catalysed by NADH-quinone oxidoreductase subunit B: V429_10065; NADH-quinone oxidoreductase subunit E: V429_10055; NADH-quinone oxidoreductase subunit F: V429_10050; NADH-quinone oxidoreductase subunit G: V429_10045; NADH-quinone oxidoreductase subunit H: V429_10040; NADH-quinone oxidoreductase subunit I: V429_10035; NADH-quinone oxidoreductase subunit J: V429_10030; NADH-quinone oxidoreductase subunit K: V429_10025; NADH-quinone oxidoreductase subunit L: V429_10020; NADH-quinone oxidoreductase subunit M: V429_10015; NADH-quinone oxidoreductase subunit N: V429_10010; NADH-quinone oxidoreductase subunit C/D: V429_10060.
D-Ribose 5-phosphate <=> 5-Phospho-alpha-D-ribose 1-diphosphate. ATP + D-Ribose 5-phosphate <=> AMP + 5-Phospho-alpha-D-ribose 1-diphosphate (R01049, EC 2.7.6.1). Catalysed by ribose-phosphate pyrophosphokinase: V429_17610.
2-Oxoadipate <=> Glutaryl-CoA. 2-Oxoadipate + CoA + NAD+ <=> Glutaryl-CoA + CO2 + NADH + H+ (R01933, EC 1.2.1.-). Catalysed by dihydrolipoyl dehydrogenase: V429_21365; 2-oxoglutarate dehydrogenase E2 component (dihydrolipoamide succinyltransferase): V429_10720.
Malonyl-[acyl-carrier protein] + Hexadecanoyl-[acp] <=> 3-Oxostearoyl-[acp]. Hexadecanoyl-[acp] + Malonyl-[acyl-carrier protein] <=> 3-Oxostearoyl-[acp] + Acyl-carrier protein + CO2 (R07762, EC 2.3.1.179, 2.3.1.41). Catalysed by 3-oxoacyl-[acyl-carrier-protein] synthase I: V429_10675, V429_18770; 3-oxoacyl-[acyl-carrier-protein] synthase II: V429_12035, V429_18755.
3-Oxostearoyl-[acp] <=> (3R)-3-Hydroxyoctadecanoyl-[acyl-carrier protein]. 3-Oxostearoyl-[acp] + NADPH + H+ <=> (3R)-3-Hydroxyoctadecanoyl-[acyl-carrier protein] + NADP+ (R07763, EC 1.1.1.100). Catalysed by 3-oxoacyl-[acyl-carrier protein] reductase: fabG.
(3R)-3-Hydroxyoctadecanoyl-[acyl-carrier protein] <=> (2E)-Octadecenoyl-[acp]. (3R)-3-Hydroxyoctadecanoyl-[acyl-carrier protein] <=> (2E)-Octadecenoyl-[acp] + H2O (R07764, EC 2.3.1.-, 4.2.1.-). Catalysed by 3-hydroxyacyl-[acyl-carrier-protein] dehydratase: V429_06530.
Octanoic acid <=> [Lipoyl-carrier protein E2]-N6-octanoyl-L-lysine. ATP + Octanoic acid + Lipoyl-carrier protein E2 <=> [Lipoyl-carrier protein E2]-N6-octanoyl-L-lysine + AMP + Diphosphate (R12429, EC 6.3.1.20). Catalysed by lipoate---protein ligase: lplA (V429_16590).
Retinol <=> Retinal. Retinol + NAD+ <=> Retinal + NADH + H+ (R02124, EC 1.1.1.1). Catalysed by S-(hydroxymethyl)glutathione dehydrogenase / alcohol dehydrogenase: V429_01170.
CoA <=> Acyl-carrier protein. CoA + Apo-[acyl-carrier protein] <=> Adenosine 3',5'-bisphosphate + Acyl-carrier protein (R01625, EC 2.7.8.7, 2.7.8.-). Catalysed by enterobactin synthetase component D / holo-[acyl-carrier protein] synthase: V429_13595; 4'-phosphopantetheinyl transferase: V429_07130.
Acyl-carrier protein <=> Pantetheine 4'-phosphate. Acyl-carrier protein + H2O <=> Pantetheine 4'-phosphate + Apo-[acyl-carrier protein] (R01623, EC 3.1.4.14). Catalysed by acyl carrier protein phosphodiesterase: V429_09495.
Pantetheine 4'-phosphate <=> Dephospho-CoA. Dephospho-CoA + H2O <=> Pantetheine 4'-phosphate + AMP (R03036, EC 3.6.1.9). Catalysed by nucleoside triphosphate diphosphatase: mazG (V429_04360).
Acetoacetyl-CoA <=> Acetoacetate. ATP + Acetoacetate + CoA <=> AMP + Diphosphate + Acetoacetyl-CoA (R01357, EC 6.2.1.16). Catalysed by acetoacetyl-CoA synthetase: V429_00800.
(S)-3-Hydroxybutanoyl-CoA <=> (R)-3-Hydroxybutanoyl-CoA (R03276, EC 5.1.2.3). Catalysed by 3-hydroxyacyl-CoA dehydrogenase / enoyl-CoA hydratase / 3-hydroxybutyryl-CoA epimerase: fadJ; 3-hydroxyacyl-CoA dehydrogenase / enoyl-CoA hydratase / 3-hydroxybutyryl-CoA epimerase / enoyl-CoA isomerase: fadB.
(R)-3-Hydroxybutanoyl-CoA <=> Poly-beta-hydroxybutyrate. n (R)-3-Hydroxybutanoyl-CoA <=> Poly-beta-hydroxybutyrate + n CoA (R04254, EC 2.3.1.304). Catalysed by poly[(R)-3-hydroxyalkanoate] polymerase subunit PhaC: V429_11175.
Crotonoyl-CoA <=> Butanoyl-CoA. Butanoyl-CoA + NAD+ <=> Crotonoyl-CoA + NADH + H+ (R01171, EC 1.3.1.44). Catalysed by enoyl-[acyl-carrier protein] reductase / trans-2-enoyl-CoA reductase (NAD+): V429_00260, V429_14465.
3-Oxopropanoate <=> beta-Alanine. L-Alanine + 3-Oxopropanoate <=> Pyruvate + beta-Alanine (R00907, EC 2.6.1.18). Catalysed by beta-alanine--pyruvate transaminase: V429_01310.
3-Oxopropanoate <=> beta-Alanine. beta-Alanine + 2-Oxoglutarate <=> 3-Oxopropanoate + L-Glutamate (R00908, EC 2.6.1.19). Catalysed by 4-aminobutyrate aminotransferase / (S)-3-amino-2-methylpropionate transaminase / 5-aminovalerate transaminase: V429_16760.
Propanoyl-CoA <=> Propanoyl phosphate. Propanoyl-CoA + Orthophosphate <=> Propanoyl phosphate + CoA (R00921, EC 2.3.1.8). Catalysed by phosphate acetyltransferase: V429_04725; putative phosphotransacetylase: V429_07440.
Propanoyl-CoA <=> 2-Methylacetoacetyl-CoA. Propanoyl-CoA + Acetyl-CoA <=> CoA + 2-Methylacetoacetyl-CoA (R00927, EC 2.3.1.16). Catalysed by acetyl-CoA acyltransferase: fadA, V429_12675.
Propanoyl-CoA <=> Enzyme N6-(S-propyldihydrolipoyl)lysine. Propanoyl-CoA + Enzyme N6-(dihydrolipoyl)lysine <=> CoA + Enzyme N6-(S-propyldihydrolipoyl)lysine (R10998, EC 2.3.1.168). Catalysed by 2-oxoisovalerate dehydrogenase E2 component (dihydrolipoyl transacylase): V429_15980.
Fumarate <=> L-Aspartate. L-Aspartate <=> Fumarate + Ammonia (R00490, EC 4.3.1.1). Catalysed by aspartate ammonia-lyase: aspA (V429_04560).
L-Glutamate <=> L-Glutamine. L-Glutamine + H2O <=> L-Glutamate + Ammonia (R00256, EC 3.5.1.2, 6.3.5.5). Catalysed by glutaminase: V429_19210; carbamoyl-phosphate synthase large subunit: carB; carbamoyl-phosphate synthase small subunit: V429_14995.
L-Glutamate <=> D-Glutamate (R00260, EC 5.1.1.3). Catalysed by glutamate racemase: V429_00450.
2-Oxoglutarate <=> L-Glutamate. 2 L-Glutamate + NADP+ <=> L-Glutamine + 2-Oxoglutarate + NADPH + H+ (R00114, EC 1.4.1.13). Catalysed by glutamate synthase (NADPH) large chain: gltB; glutamate synthase (NADPH) small chain: V429_14895.
L-Glutamate <=> (S)-1-Pyrroline-5-carboxylate. (S)-1-Pyrroline-5-carboxylate + NAD+ + 2 H2O <=> L-Glutamate + NADH + H+ (R00707, EC 1.2.1.88). Catalysed by RHH-type transcriptional regulator, proline utilization regulon repressor / proline dehydrogenase / delta 1-pyrroline-5-carboxylate dehydrogenase: V429_04145.
2-Oxoglutarate <=> L-Glutamate. L-Glutamate + NAD+ + H2O <=> 2-Oxoglutarate + Ammonia + NADH + H+ (R00243, EC 1.4.1.2). Catalysed by glutamate dehydrogenase: V429_11860.
(4R)-4-Hydroxy-2-oxoglutarate <=> L-erythro-4-Hydroxyglutamate. L-erythro-4-Hydroxyglutamate + 2-Oxoglutarate <=> (4R)-4-Hydroxy-2-oxoglutarate + L-Glutamate (R05052, EC 2.6.1.1). Catalysed by aspartate aminotransferase: V429_15565.
L-erythro-4-Hydroxyglutamate <=> L-1-Pyrroline-3-hydroxy-5-carboxylate. L-1-Pyrroline-3-hydroxy-5-carboxylate + NAD+ + 2 H2O <=> L-erythro-4-Hydroxyglutamate + NADH + H+ (R04444, EC 1.2.1.88). Catalysed by RHH-type transcriptional regulator, proline utilization regulon repressor / proline dehydrogenase / delta 1-pyrroline-5-carboxylate dehydrogenase: V429_04145.
L-erythro-4-Hydroxyglutamate <=> L-1-Pyrroline-3-hydroxy-5-carboxylate. L-1-Pyrroline-3-hydroxy-5-carboxylate + NADP+ + 2 H2O <=> L-erythro-4-Hydroxyglutamate + NADPH + H+ (R04445, EC 1.2.1.88). Catalysed by RHH-type transcriptional regulator, proline utilization regulon repressor / proline dehydrogenase / delta 1-pyrroline-5-carboxylate dehydrogenase: V429_04145.
L-erythro-4-Hydroxyglutamate <=> L-4-Hydroxyglutamate semialdehyde. L-erythro-4-Hydroxyglutamate + NADH + H+ <=> L-4-Hydroxyglutamate semialdehyde + NAD+ + H2O (R05051, EC 1.2.1.88). Catalysed by RHH-type transcriptional regulator, proline utilization regulon repressor / proline dehydrogenase / delta 1-pyrroline-5-carboxylate dehydrogenase: V429_04145.
Pyridoxine <=> Pyridoxine phosphate. ATP + Pyridoxine <=> ADP + Pyridoxine phosphate (R01909, EC 2.7.1.35). Catalysed by pyridoxine kinase: V429_06575, V429_11210.
Pyridoxine <=> Pyridoxine phosphate. Pyridoxine + Orthophosphate <=> Pyridoxine phosphate + H2O (R01911, EC 3.1.3.74). Catalysed by sugar-phosphatase / pyridoxal phosphatase: V429_00175.
Glycine <=> L-2-Amino-3-oxobutanoic acid. Acetyl-CoA + Glycine <=> CoA + L-2-Amino-3-oxobutanoic acid (R00371, EC 2.3.1.29). Catalysed by glycine C-acetyltransferase: V429_23075.
L-Threonine <=> L-2-Amino-3-oxobutanoic acid. L-Threonine + NAD+ <=> L-2-Amino-3-oxobutanoic acid + NADH + H+ (R01465, EC 1.1.1.103). Catalysed by threonine 3-dehydrogenase: tdh (V429_23080).
Ammonia <=> Hydroxylamine. Ammonia + NAD+ + H2O <=> Hydroxylamine + NADH + H+ (R00143, EC 1.7.99.1). Catalysed by hydroxylamine reductase: V429_06160.
Ammonia <=> Carbamoyl phosphate. ATP + Ammonia + HCO3- <=> ADP + Carbamoyl phosphate + H2O (R00150, EC 2.7.2.2). Catalysed by carbamate kinase: V429_12600, V429_16320, V429_22550.
Acetate <=> Acetyl adenylate. ATP + Acetate <=> Diphosphate + Acetyl adenylate (R00316, EC 6.2.1.1). Catalysed by acetyl-CoA synthetase: V429_18565.
Acetyl adenylate <=> Acetyl-CoA. Acetyl adenylate + CoA <=> AMP + Acetyl-CoA (R00236, EC 6.2.1.1). Catalysed by acetyl-CoA synthetase: V429_18565.
Acetaldehyde <=> Acetate. Acetaldehyde + NADP+ + H2O <=> Acetate + NADPH + H+ (R00711, EC 1.2.1.-). Catalysed by aldehyde dehydrogenase: V429_06825.
Acetaldehyde <=> Phosphonoacetaldehyde. Phosphonoacetaldehyde + H2O <=> Acetaldehyde + Orthophosphate (R00747, EC 3.11.1.1). Catalysed by phosphonoacetaldehyde hydrolase: V429_10780.
(R)-Lactate <=> Methylglyoxal. (R)-Lactate <=> Methylglyoxal + H2O (R09796, EC 4.2.1.130). Catalysed by D-lactate dehydratase / protein deglycase: V429_17430.
Acetyl phosphate <=> Acetate. Acetyl phosphate + H2O <=> Acetate + Orthophosphate (R00317, EC 3.6.1.7). Catalysed by acylphosphatase: V429_12140.
Pyruvate <=> Acetyl-CoA. Acetyl-CoA + Formate <=> CoA + Pyruvate (R00212, EC 2.3.1.54). Catalysed by formate C-acetyltransferase: V429_10785.
Pyruvate <=> (R)-Lactate. (R)-Lactate + Acceptor <=> Pyruvate + Reduced acceptor (R00297, EC 1.1.99.6). Catalysed by D-lactate dehydrogenase: V429_14090.
Pyruvate <=> (R)-Lactate. (R)-Lactate + NAD+ <=> Pyruvate + NADH + H+ (R00704, EC 1.1.1.28). Catalysed by D-lactate dehydrogenase: V429_22825.
Pyruvate <=> L-Cysteine. L-Cysteine + H2O <=> Hydrogen sulfide + Pyruvate + Ammonia (R00782, EC 4.4.1.13). Catalysed by cysteine-S-conjugate beta-lyase: V429_07960, V429_17365.
L-Cystine <=> Thiocysteine. L-Cystine + H2O <=> Pyruvate + Ammonia + Thiocysteine (R02408, EC 4.4.1.13). Catalysed by cysteine-S-conjugate beta-lyase: V429_07960, V429_17365.
L-Cysteate <=> 3-Sulfopyruvate. L-Cysteate + 2-Oxoglutarate <=> 3-Sulfopyruvate + L-Glutamate (R02433, EC 2.6.1.1). Catalysed by aspartate aminotransferase: V429_15565.
D-Alanine <=> D-Alanyl-D-alanine. ATP + 2 D-Alanine <=> ADP + Orthophosphate + D-Alanyl-D-alanine (R01150, EC 6.3.2.4). Catalysed by D-alanine-D-alanine ligase: V429_11275.
L-Cysteine <=> D-Cysteine (R00903, EC 5.1.1.10). Catalysed by amino-acid racemase: V429_19770; amino-acid racemase: V429_14350.
3-Sulfinylpyruvate <=> 3-Sulfino-L-alanine. 3-Sulfino-L-alanine + 2-Oxoglutarate <=> 3-Sulfinylpyruvate + L-Glutamate (R02619, EC 2.6.1.1). Catalysed by aspartate aminotransferase: V429_15565.
L-Cysteine + [Enzyme]-cysteine <=> [Enzyme]-S-sulfanylcysteine. [Enzyme]-cysteine + L-Cysteine <=> [Enzyme]-S-sulfanylcysteine + L-Alanine (R07460, EC 2.8.1.7). Catalysed by cysteine desulfurase: V429_09905.
3-Sulfino-L-alanine <=> Hypotaurine. 3-Sulfino-L-alanine <=> Hypotaurine + CO2 (R02466, EC 4.1.1.15). Catalysed by glutamate decarboxylase: V429_19280.
Taurine <=> L-Cysteate. L-Cysteate <=> Taurine + CO2 (R01682, EC 4.1.1.15). Catalysed by glutamate decarboxylase: V429_19280.
Mercaptopyruvate <=> L-Cysteine. L-Cysteine + 2-Oxoglutarate <=> Mercaptopyruvate + Glutamate (R00896, EC 2.6.1.1). Catalysed by aspartate aminotransferase: V429_15565.
Methylglyoxal <=> Hydroxyacetone. Methylglyoxal + NADPH + H+ <=> Hydroxyacetone + NADP+ (R02528, EC 1.1.1.-). Catalysed by NADP-dependent alcohol dehydrogenase: V429_02740, V429_22490.
Phosphoenolpyruvate <=> Pyruvate. Nucleoside triphosphate + Pyruvate <=> NDP + Phosphoenolpyruvate (R02320, EC 2.7.1.40). Catalysed by pyruvate kinase: V429_00145, V429_07550, V429_17065.
Oxaloacetate <=> L-Aspartate. L-Aspartate + H2O + Oxygen <=> Oxaloacetate + Ammonia + Hydrogen peroxide (R00357, EC 1.4.3.16). Catalysed by L-aspartate oxidase: V429_04230.
Glyoxylate <=> Glycolate. Glycolate + NAD+ <=> Glyoxylate + NADH + H+ (R00717, EC 1.1.1.29). Catalysed by glycerate dehydrogenase: V429_17990.
2-Oxoglutarate <=> Succinyl-CoA. 2-Oxoglutarate + CoA + NAD+ <=> Succinyl-CoA + CO2 + NADH + H+ (R08549, EC 1.2.1.105). Catalysed by 2-oxoglutarate dehydrogenase E1 component: V429_10715; dihydrolipoyl dehydrogenase: V429_21365; 2-oxoglutarate dehydrogenase E2 component (dihydrolipoamide succinyltransferase): V429_10720.
D-Glutamate <=> D-Glutamine. D-Glutamine + H2O <=> D-Glutamate + Ammonia (R01579, EC 3.5.1.2). Catalysed by glutaminase: V429_19210.
L-Glutamine <=> D-Glutamine (R00579, EC 5.1.1.10). Catalysed by amino-acid racemase: V429_19770; amino-acid racemase: V429_14350.
2-Methylprop-2-enoyl-CoA <=> (S)-3-Hydroxyisobutyryl-CoA. 2-Methylprop-2-enoyl-CoA + H2O <=> (S)-3-Hydroxyisobutyryl-CoA (R04224, EC 4.2.1.17). Catalysed by 3-hydroxyacyl-CoA dehydrogenase / enoyl-CoA hydratase / 3-hydroxybutyryl-CoA epimerase: fadJ; 3-hydroxyacyl-CoA dehydrogenase / enoyl-CoA hydratase / 3-hydroxybutyryl-CoA epimerase / enoyl-CoA isomerase: fadB.
(S)-3-Hydroxyisobutyrate <=> (S)-Methylmalonate semialdehyde. (S)-3-Hydroxyisobutyrate + NAD+ <=> (S)-Methylmalonate semialdehyde + NADH + H+ (R05066, EC 1.1.1.31). Catalysed by 3-hydroxyisobutyrate dehydrogenase: V429_13120.
(S)-Methylmalonate semialdehyde <=> Propanoyl-CoA. (S)-Methylmalonate semialdehyde + CoA + NAD+ <=> Propanoyl-CoA + CO2 + NADH + H+ (R00935, EC 1.2.1.27). Catalysed by malonate-semialdehyde dehydrogenase (acetylating) / methylmalonate-semialdehyde dehydrogenase: V429_13140, V429_15315.
(S)-Methylmalonate semialdehyde <=> L-3-Aminoisobutanoate. L-Alanine + (S)-Methylmalonate semialdehyde <=> Pyruvate + L-3-Aminoisobutanoate (R04187, EC 2.6.1.18). Catalysed by beta-alanine--pyruvate transaminase: V429_01310.
(S)-Methylmalonate semialdehyde <=> L-3-Aminoisobutanoate. L-3-Aminoisobutanoate + 2-Oxoglutarate <=> (S)-Methylmalonate semialdehyde + L-Glutamate (R04188, EC 2.6.1.22). Catalysed by 4-aminobutyrate aminotransferase / (S)-3-amino-2-methylpropionate transaminase / 5-aminovalerate transaminase: V429_16760.
2-Methylpropanoyl-CoA <=> [Dihydrolipoyllysine-residue (2-methylpropanoyl)transferase] S-(2-methylpropanoyl)dihydrolipoyllysine. 2-Methylpropanoyl-CoA + Enzyme N6-(dihydrolipoyl)lysine <=> CoA + [Dihydrolipoyllysine-residue (2-methylpropanoyl)transferase] S-(2-methylpropanoyl)dihydrolipoyllysine (R02662, EC 2.3.1.168). Catalysed by 2-oxoisovalerate dehydrogenase E2 component (dihydrolipoyl transacylase): V429_15980.
D-Phenylalanine <=> Phenylpyruvate. D-Phenylalanine + H2O + Quinone <=> Phenylpyruvate + Ammonia + Hydroquinone (R01374, EC 1.4.5.1). Catalysed by D-amino-acid dehydrogenase: V429_10885.
Phenylpyruvate <=> 2-Hydroxyphenylacetate. Phenylpyruvate + Oxygen <=> 2-Hydroxyphenylacetate + CO2 (R01372, EC 1.13.11.27). Catalysed by 4-hydroxyphenylpyruvate dioxygenase: V429_14630.

The pathway described above: Metabolic pathways - Aeromonas hydrophila pc104A
KEGG pathway ahp01100
